O-Antigen nucleotide sugar biosynthesis in an organism or community that the file does not name
Subsystem of Nmeningitidis (ParkinsonLab/Architect), a genome-scale metabolic model of an organism or community that the file does not name. It holds 11 reactions and 12 genes.

1. UTP:alpha-D-glucose-1-phosphate uridylyltransferase, EC 2.7.7.9
   UTP; Uridine 5'-triphosphate; Uridine triphosphate + D-Glucose 1-phosphate; alpha-D-Glucose 1-phosphate; Cori ester; D-Glucose alpha-1-phosphate ⇌ Diphosphate; Diphosphoric acid; Pyrophosphate; Pyrophosphoric acid; PPi + UDP-glucose; UDPglucose; UDP-D-glucose; Uridine diphosphate glucose; UDP-alpha-D-glucose  (cytosol)
   Genes: AAF41061_pep_chromosome_ASM880v1_Chromosome_672283_673152__1_gene_NMB0638_transcript_AAF41061_gene_biotype_protein_coding_transcript_biotype_protein_coding_gene_symbol_galU_description_UTP__glucose_1_phosphate_uridylyltransferase

2. UTP:N-acetyl-alpha-D-glucosamine-1-phosphate uridylyltransferase, EC 2.7.7.23
   UTP; Uridine 5'-triphosphate; Uridine triphosphate + N-Acetyl-alpha-D-glucosamine 1-phosphate ⇌ Diphosphate; Diphosphoric acid; Pyrophosphate; Pyrophosphoric acid; PPi + UDP-N-acetyl-alpha-D-glucosamine; UDP-N-acetyl-D-glucosamine; UDP-N-acetylglucosamine  (cytosol)
   Genes: AAF40509_pep_chromosome_ASM880v1_Chromosome_36454_37824__1_gene_NMB0038_transcript_AAF40509_gene_biotype_protein_coding_transcript_biotype_protein_coding_gene_symbol_glmU_description_UDP_N_acetylglucosamine_pyrophosphorylase

3. CTP:N-acetylneuraminate cytidylyltransferase, EC 2.7.7.43
   CTP; Cytidine 5'-triphosphate; Cytidine triphosphate + N-Acetylneuraminate; N-Acetylneuraminic acid; 5-Acetamido-3,5-dideoxy-D-glycero-D-galacto-2-nonulosonic acid; Neu5Ac ⇌ Diphosphate; Diphosphoric acid; Pyrophosphate; Pyrophosphoric acid; PPi + CMP-N-acetylneuraminate; CMP-N-acetyl-beta-neuraminate  (cytosol)
   Genes: AAF40536_pep_chromosome_ASM880v1_Chromosome_78424_79110__1_gene_NMB0069_transcript_AAF40536_gene_biotype_protein_coding_transcript_biotype_protein_coding_gene_symbol_siaB_description_polysialic_acid_capsule_biosynthesis_protein_SiaB

4. dTTP:alpha-D-glucose-1-phosphate thymidylyltransferase, EC 2.7.7.24
   dTTP; Deoxythymidine triphosphate; Deoxythymidine 5'-triphosphate; TTP + D-Glucose 1-phosphate; alpha-D-Glucose 1-phosphate; Cori ester; D-Glucose alpha-1-phosphate ⇌ Diphosphate; Diphosphoric acid; Pyrophosphate; Pyrophosphoric acid; PPi + dTDP-glucose; dTDP-D-glucose; dTDP-alpha-D-glucose  (cytosol)
   Genes: AAF40530_pep_chromosome_ASM880v1_Chromosome_70969_71835__1_gene_NMB0062_transcript_AAF40530_gene_biotype_protein_coding_transcript_biotype_protein_coding_gene_symbol_rfbA_1_description_glucose_1_phosphate_thymidylyltransferase or AAF40544_pep_chromosome_ASM880v1_Chromosome_89831_90697_1_gene_NMB0080_transcript_AAF40544_gene_biotype_protein_coding_transcript_biotype_protein_coding_gene_symbol_rfbA_2_description_glucose_1_phosphate_thymidylyltransferase

5. dTDPglucose 4,6-hydro-lyase, EC 4.2.1.46
   dTDP-glucose; dTDP-D-glucose; dTDP-alpha-D-glucose ⇌ dTDP-4-oxo-6-deoxy-D-glucose; dTDP-4-dehydro-6-deoxy-D-glucose; dTDP-4-dehydro-6-deoxy-alpha-D-glucose; dTDP-4-dehydro-6-deoxy-alpha-D-glucopyranose; dTDP-4-oxo-6-deoxy-alpha-D-glucose; dTDP-4-dehydro-6-deoxy-alpha-D-galactose; dTDP-4-dehydro-6-deoxy-D-galactose; dTDP-6-deoxy-D-xylo-hexos-4-ulose; dTDP-6-deoxy-D-xylo-4-hexulose; 4,6-Dideoxy-4-oxo-dTDP-D-glucose + H2O; Water  (cytosol)
   Genes: AAF40531_pep_chromosome_ASM880v1_Chromosome_71898_72965__1_gene_NMB0063_transcript_AAF40531_gene_biotype_protein_coding_transcript_biotype_protein_coding_gene_symbol_rfbB_1_description_dTDP_D_glucose_4_6_dehydratase or AAF40543_pep_chromosome_ASM880v1_Chromosome_88701_89768_1_gene_NMB0079_transcript_AAF40543_gene_biotype_protein_coding_transcript_biotype_protein_coding_gene_symbol_rfbB_2_description_dTDP_D_glucose_4_6_dehydratase

6. UDP-N-acetyl-D-glucosamine 2-epimerase, EC 3.2.1.183
   UDP-N-acetyl-alpha-D-glucosamine; UDP-N-acetyl-D-glucosamine; UDP-N-acetylglucosamine + H2O; Water ⇌ N-Acetyl-D-mannosamine; 2-Acetamido-2-deoxy-D-mannose + UDP; Uridine 5'-diphosphate  (cytosol)
   Genes: AAF40537_pep_chromosome_ASM880v1_Chromosome_79114_80247__1_gene_NMB0070_transcript_AAF40537_gene_biotype_protein_coding_transcript_biotype_protein_coding_gene_symbol_synX_description_polysialic_acid_capsule_biosynthesis_protein_SynX

7. UDP-2,4-bis(acetamido)-2,4,6-trideoxy-beta-L-altropyranose hydrolase
   UDP-2,4-bis(acetamido)-2,4,6-trideoxy-beta-L-altropyranose; UDP-2,4-diacetamido-2,4,6-trideoxy-beta-L-altrose + H2O; Water ⇌ 2,4-Bis(acetamido)-2,4,6-trideoxy-beta-L-altropyranose + UDP; Uridine 5'-diphosphate  (cytosol)

8. dTDP-4-dehydro-6-deoxy-alpha-D-glucose 3,5-epimerase; dTDP-4-dehydro-6-deoxy-D-glucose 3,5-epimerase, EC 5.1.3.13
   dTDP-4-oxo-6-deoxy-D-glucose; dTDP-4-dehydro-6-deoxy-D-glucose; dTDP-4-dehydro-6-deoxy-alpha-D-glucose; dTDP-4-dehydro-6-deoxy-alpha-D-glucopyranose; dTDP-4-oxo-6-deoxy-alpha-D-glucose; dTDP-4-dehydro-6-deoxy-alpha-D-galactose; dTDP-4-dehydro-6-deoxy-D-galactose; dTDP-6-deoxy-D-xylo-hexos-4-ulose; dTDP-6-deoxy-D-xylo-4-hexulose; 4,6-Dideoxy-4-oxo-dTDP-D-glucose ⇌ dTDP-4-dehydro-beta-L-rhamnose; dTDP-4-dehydro-6-deoxy-beta-L-mannose; dTDP-4-oxo-6-deoxy-L-mannose; dTDP-4-oxo-L-rhamnose  (cytosol)
   Genes: AAF40545_pep_chromosome_ASM880v1_Chromosome_90736_91290_1_gene_NMB0081_transcript_AAF40545_gene_biotype_protein_coding_transcript_biotype_protein_coding_description_dTDP_4_keto_6_deoxy_D_glucose_3_6_epimerase

9. dTDP-beta-L-rhamnose:NADP+ 4-oxidoreductase; dTDP-6-deoxy-L-mannose:NADP+ 4-oxidoreductase, EC 1.1.1.133
   dTDP-L-rhamnose; dTDP-6-deoxy-L-mannose; dTDP-6-deoxy-beta-L-mannose; dTDP-beta-L-rhamnose + NADP+; NADP; Nicotinamide adenine dinucleotide phosphate; beta-Nicotinamide adenine dinucleotide phosphate; TPN; Triphosphopyridine nucleotide; beta-NADP+ ⇌ dTDP-4-dehydro-beta-L-rhamnose; dTDP-4-dehydro-6-deoxy-beta-L-mannose; dTDP-4-oxo-6-deoxy-L-mannose; dTDP-4-oxo-L-rhamnose + NADPH; TPNH; Reduced nicotinamide adenine dinucleotide phosphate + H+; Hydron  (cytosol)
   Genes: AAF41169_pep_chromosome_ASM880v1_Chromosome_783516_784436__1_gene_NMB0756_transcript_AAF41169_gene_biotype_protein_coding_transcript_biotype_protein_coding_description_putative_dTDP_L_rhamnose_synthase

10. UDP-N-acetyl-D-glucosamine 4-epimerase, EC 5.1.3.2
   UDP-N-acetyl-alpha-D-glucosamine; UDP-N-acetyl-D-glucosamine; UDP-N-acetylglucosamine ⇌ UDP-N-acetyl-D-galactosamine; UDP-N-acetyl-alpha-D-galactosamine  (cytosol)
   Genes: AAY52155_pep_chromosome_ASM880v1_Chromosome_87929_88585_1_gene_NMB0078_transcript_AAY52155_gene_biotype_protein_coding_transcript_biotype_protein_coding_description_UDP_glucose_4_epimerase__truncation or AAF40532_pep_chromosome_ASM880v1_Chromosome_73081_74100__1_gene_NMB0064_transcript_AAF40532_gene_biotype_protein_coding_transcript_biotype_protein_coding_gene_symbol_galE_description_UDP_glucose_4_epimerase

11. UDP-glucose 4-epimerase; UDP-alpha-D-glucose 4-epimerase, EC 5.1.3.2
   UDP-glucose; UDPglucose; UDP-D-glucose; Uridine diphosphate glucose; UDP-alpha-D-glucose ⇌ UDP-alpha-D-galactose; UDP-D-galactose; UDP-galactose; UDP-D-galactopyranose; UDP-alpha-D-galactopyranose  (cytosol)
   Genes: AAY52155_pep_chromosome_ASM880v1_Chromosome_87929_88585_1_gene_NMB0078_transcript_AAY52155_gene_biotype_protein_coding_transcript_biotype_protein_coding_description_UDP_glucose_4_epimerase__truncation or AAF40532_pep_chromosome_ASM880v1_Chromosome_73081_74100__1_gene_NMB0064_transcript_AAF40532_gene_biotype_protein_coding_transcript_biotype_protein_coding_gene_symbol_galE_description_UDP_glucose_4_epimerase

Genes: AAF41061_pep_chromosome_ASM880v1_Chromosome_672283_673152__1_gene_NMB0638_transcript_AAF41061_gene_biotype_protein_coding_transcript_biotype_protein_coding_gene_symbol_galU_description_UTP__glucose_1_phosphate_uridylyltransferase, AAY52155_pep_chromosome_ASM880v1_Chromosome_87929_88585_1_gene_NMB0078_transcript_AAY52155_gene_biotype_protein_coding_transcript_biotype_protein_coding_description_UDP_glucose_4_epimerase__truncation, AAF40532_pep_chromosome_ASM880v1_Chromosome_73081_74100__1_gene_NMB0064_transcript_AAF40532_gene_biotype_protein_coding_transcript_biotype_protein_coding_gene_symbol_galE_description_UDP_glucose_4_epimerase, AAF40537_pep_chromosome_ASM880v1_Chromosome_79114_80247__1_gene_NMB0070_transcript_AAF40537_gene_biotype_protein_coding_transcript_biotype_protein_coding_gene_symbol_synX_description_polysialic_acid_capsule_biosynthesis_protein_SynX, AAF40509_pep_chromosome_ASM880v1_Chromosome_36454_37824__1_gene_NMB0038_transcript_AAF40509_gene_biotype_protein_coding_transcript_biotype_protein_coding_gene_symbol_glmU_description_UDP_N_acetylglucosamine_pyrophosphorylase, AAF40536_pep_chromosome_ASM880v1_Chromosome_78424_79110__1_gene_NMB0069_transcript_AAF40536_gene_biotype_protein_coding_transcript_biotype_protein_coding_gene_symbol_siaB_description_polysialic_acid_capsule_biosynthesis_protein_SiaB, AAF40530_pep_chromosome_ASM880v1_Chromosome_70969_71835__1_gene_NMB0062_transcript_AAF40530_gene_biotype_protein_coding_transcript_biotype_protein_coding_gene_symbol_rfbA_1_description_glucose_1_phosphate_thymidylyltransferase, AAF40544_pep_chromosome_ASM880v1_Chromosome_89831_90697_1_gene_NMB0080_transcript_AAF40544_gene_biotype_protein_coding_transcript_biotype_protein_coding_gene_symbol_rfbA_2_description_glucose_1_phosphate_thymidylyltransferase, AAF41169_pep_chromosome_ASM880v1_Chromosome_783516_784436__1_gene_NMB0756_transcript_AAF41169_gene_biotype_protein_coding_transcript_biotype_protein_coding_description_putative_dTDP_L_rhamnose_synthase, AAF40531_pep_chromosome_ASM880v1_Chromosome_71898_72965__1_gene_NMB0063_transcript_AAF40531_gene_biotype_protein_coding_transcript_biotype_protein_coding_gene_symbol_rfbB_1_description_dTDP_D_glucose_4_6_dehydratase, AAF40543_pep_chromosome_ASM880v1_Chromosome_88701_89768_1_gene_NMB0079_transcript_AAF40543_gene_biotype_protein_coding_transcript_biotype_protein_coding_gene_symbol_rfbB_2_description_dTDP_D_glucose_4_6_dehydratase, AAF40545_pep_chromosome_ASM880v1_Chromosome_90736_91290_1_gene_NMB0081_transcript_AAF40545_gene_biotype_protein_coding_transcript_biotype_protein_coding_description_dTDP_4_keto_6_deoxy_D_glucose_3_6_epimerase